One subsystem of Clostridium_butyricum_strain_KNU-L09_SEED_model (Waschina/gapseqEval), a genome-scale metabolic model of Clostridium butyricum: 27 reactions and 32 genes.
The model file names no subsystems; reactions are grouped by the subsystem or pathway that their identifiers have in BiGG, VMH, KEGG or MetaCyc, so a group may be only a fragment of its pathway.

1. Creatinine iminohydrolase, EC 3.5.4.1, 3.5.4.21
   H2O + H+ + Creatinine <=> NH3 + N-Methylhydantoin  (cytosol_0)
   Genes: fig|1492.48.peg.1514

2. 1-Pyrroline-4-hydroxy-2-carboxylate aminohydrolase (decyclizing), EC 3.5.4.22
   NH3 + 2,5-Dioxopentanoate => H2O + H+ + 1-Pyrroline-4-hydroxy-2-carboxylate  (cytosol_0)
   Genes: fig|1492.48.peg.1512

3. gamma-glutamyl-gamma aminobutyric acid dehydrogenase, EC 1.2.1.-
   H2O + NADP + gamma-glutamyl-gamma-butyraldehyde => NADPH + 2 H+ + gamma-Glutamyl-GABA  (cytosol_0)
   Genes: fig|1492.48.peg.2329

4. L-Arginine iminohydrolase, EC 3.5.3.6
   H2O + L-Arginine => NH3 + Citrulline  (cytosol_0)
   Genes: fig|1492.48.peg.1618 or fig|1492.48.peg.1618

5. 4-Guanidinobutanamide amidohydrolase, EC 3.5.1.4
   H2O + 4-Guanidinobutanamide => NH3 + 4-Guanidinobutanoate  (cytosol_0)
   Genes: fig|1492.48.peg.3407

6. 4-Guanidinobutanoate amidinohydrolase, EC 3.5.3.7
   H2O + 4-Guanidinobutanoate <=> Urea + GABA  (cytosol_0)
   Genes: fig|1492.48.peg.1754

7. L Arginine 4 aminobutanoate amidinotransferase, EC 2.1.4.1
   L-Arginine + GABA <=> Ornithine + 4-Guanidinobutanoate  (cytosol_0)
   Genes: fig|1492.48.peg.3730 or fig|1492.48.peg.2996 or fig|1492.48.peg.3820 or fig|1492.48.peg.3614 or fig|1492.48.peg.2899 or fig|1492.48.peg.2887

8. N2-Acetyl-L-ornithine:L-glutamate N-acetyltransferase, EC 2.3.1.35
   L-Glutamate + N-Acetylornithine <=> Ornithine + N-Acetyl-L-glutamate  (cytosol_0)
   Genes: fig|1492.48.peg.3068

9. L ornithine carboxy lyase putrescine forming, EC 4.1.1.17
   Ornithine + H+ => CO2 + Putrescine  (cytosol_0)
   Genes: fig|1492.48.peg.3383

10. putrescine:2-oxoglutarate aminotransferase, EC 2.6.1.29, 2.6.1.82
   2-Oxoglutarate + Putrescine <=> L-Glutamate + 4-Aminobutanal  (cytosol_0)
   Genes: fig|1492.48.peg.1540

11. ATP:L-glutamate 5-phosphotransferase, EC 2.7.2.11
   ATP + L-Glutamate <=> ADP + L-Glutamyl 5-phosphate  (cytosol_0)
   Genes: fig|1492.48.peg.305

12. L glutamate 5 semialdehyde NADP plus 5 oxidoreductase phosphorylating, EC 1.2.1.41
   NADPH + H+ + L-Glutamyl 5-phosphate => NADP + Phosphate + L-Glutamate5-semialdehyde  (cytosol_0)
   Genes: fig|1492.48.peg.306

13. L-glutamate 5-semialdehyde dehydratase (spontaneous)
   L-Glutamate5-semialdehyde => H2O + H+ + 1-Pyrroline-5-carboxylate  (cytosol_0)
   Genes: unknown gene

14. L-Proline:NADP+ 5-oxidoreductase, EC 1.5.1.2
   NADP + L-Proline <=> NADPH + 2 H+ + 1-Pyrroline-5-carboxylate  (cytosol_0)
   Genes: fig|1492.48.peg.246

15. L-Proline:NAD+ 5-oxidoreductase, EC 1.5.1.2
   NAD + L-Proline <=> NADH + 2 H+ + 1-Pyrroline-5-carboxylate  (cytosol_0)
   Genes: fig|1492.48.peg.246

16. L-Ornithine:2-oxo-acid aminotransferase, EC 2.6.1.13
   L-Glutamate + L-Glutamate5-semialdehyde => 2-Oxoglutarate + Ornithine  (cytosol_0)
   Genes: unknown gene

17. Carbamoyl-phosphate:L-ornithine carbamoyltransferase, EC 2.1.3.3
   Ornithine + Carbamoylphosphate => Phosphate + H+ + Citrulline  (cytosol_0)
   Genes: fig|1492.48.peg.3071 or fig|1492.48.peg.1703

18. Acetyl-CoA:L-glutamate N-acetyltransferase, EC 2.3.1.1
   Acetyl-CoA + L-Glutamate => CoA + H+ + N-Acetyl-L-glutamate  (cytosol_0)
   Genes: fig|1492.48.peg.3068

19. 4-Aminobutyraldehyde:NAD+ oxidoreductase, EC 1.2.1.3
   H2O + NADP + 4-Aminobutanal => NADPH + 2 H+ + GABA  (cytosol_0)
   Genes: fig|1492.48.peg.3038 or fig|1492.48.peg.2470 or fig|1492.48.peg.1537

20. 4-aminobutanal:NAD+ 1-oxidoreductase, EC 1.2.1.-, 1.2.1.19, 1.2.1.3
   H2O + NAD + 4-Aminobutanal => NADH + 2 H+ + GABA  (cytosol_0)
   Genes: (fig|1492.48.peg.1537 or fig|1492.48.peg.2470 or fig|1492.48.peg.3038) or fig|1492.48.peg.2329

21. L arginine carboxy lyase agmatine forming, EC 4.1.1.19
   L-Arginine + H+ => CO2 + Agmatine  (cytosol_0)
   Genes: fig|1492.48.peg.2959

22. Agmatine amidinohydrolase, EC 3.5.3.11
   H2O + Agmatine => Urea + Putrescine  (cytosol_0)
   Genes: fig|1492.48.peg.2955 or fig|1492.48.peg.3046

23. carbamoyl-phosphate:N2-acetyl-L-ornithine carbamoyltransferase, EC 2.1.3.9
   Carbamoylphosphate + N-Acetylornithine => Phosphate + H+ + N-Acetyl-L-citrulline  (cytosol_0)
   Genes: fig|1492.48.peg.3613 or fig|1492.48.peg.2995 or fig|1492.48.peg.3731

24. rxn05126, EC 1.2.1.-
   H2O + NAD + gamma-glutamyl-gamma-butyraldehyde => NADH + 2 H+ + gamma-Glutamyl-GABA  (cytosol_0)
   Genes: fig|1492.48.peg.2329

25. N2-succinyl-L-arginine iminohydrolase (decarboxylating), EC 2.6.1.69, 3.5.3.23
   2 H2O + 2 H+ + N2-Succinyl-L-arginine => CO2 + 2 NH3 + N2-Succinyl-L-ornithine  (cytosol_0)
   Genes: fig|1492.48.peg.1618

26. N acetyl L glutamate 5 semialdehyde NADP plus 5 oxidoreductase phosphrylating, EC 1.2.1.38
   NADPH + H+ + n-acetylglutamyl-phosphate => NADP + Phosphate + 2-Acetamido-5-oxopentanoate  (cytosol_0)
   Genes: fig|1492.48.peg.3066

27. Urea-1-carboxylate amidohydrolase, EC 3.5.1.54
   H2O + 3 H+ + Allophanate => 2 CO2 + 2 NH3  (cytosol_0)
   Genes: fig|1492.48.peg.1126 and fig|1492.48.peg.1127

Genes: fig|1492.48.peg.305, fig|1492.48.peg.3068, fig|1492.48.peg.1514, fig|1492.48.peg.3383, fig|1492.48.peg.1512, fig|1492.48.peg.2329, fig|1492.48.peg.1618, fig|1492.48.peg.3407, fig|1492.48.peg.1540, fig|1492.48.peg.2959, fig|1492.48.peg.1754, fig|1492.48.peg.246, fig|1492.48.peg.3613, fig|1492.48.peg.2995, fig|1492.48.peg.3731, fig|1492.48.peg.2955, fig|1492.48.peg.3046, fig|1492.48.peg.3730, fig|1492.48.peg.2996, fig|1492.48.peg.3820, fig|1492.48.peg.3614, fig|1492.48.peg.2899, fig|1492.48.peg.2887, fig|1492.48.peg.3038, fig|1492.48.peg.2470, fig|1492.48.peg.1537, fig|1492.48.peg.306, fig|1492.48.peg.3066, fig|1492.48.peg.1126, fig|1492.48.peg.1127, fig|1492.48.peg.3071, fig|1492.48.peg.1703

Subsystem: Arginine and proline metabolism